Glycerophospholipid metabolism in Capnocytophaga canimorsus
Subsystem of 28188.26 (emmamglass/PATHGENN), a genome-scale metabolic model of Capnocytophaga canimorsus. It holds 16 reactions and 9 genes.
The model file names no subsystems; reactions are grouped by the subsystem or pathway that their identifiers have in BiGG, VMH, KEGG or MetaCyc, so a group may be only a fragment of its pathway.
Gene identifiers with a prefix, such as ccm:Ccan_07290, appear to be sequence matches in KEGG and can belong to other species.

reaction | equation | compartment | EC | gene rule | PMID
Phsophatidyl-L-serine carboxy-lyase | ps_BS + H+ <-> Phosphatidylethanolamine + CO2 | cytosol | 4.1.1.65 | ccm:Ccan_07290 | -
Phosphatidylethanolamine 2-acylhydrolase | H2O + Phosphatidylethanolamine <-> L-2-Lysophosphatidylethanolamine + Carboxylic acid + H+ | cytosol | 3.1.1.4 | ccm:Ccan_17890 | -
Phosphatidylserine 1-acylhydrolase | H2O + ps_BS <-> 2-Acyl-sn-glycero-3-phosphoserine + Carboxylic acid + H+ | cytosol | 3.1.1.32 | ccm:Ccan_17890 | -
Phosphatidylethanolamine 1-acylhydrolase | H2O + Phosphatidylethanolamine <-> L-1-Lysophosphatidylethanolamine + Carboxylic acid + H+ | cytosol | 3.1.1.32 | ccm:Ccan_17890 | -
Phosphatidylethanolamine phosphatidohydrolase | H2O + Phosphatidylethanolamine <-> H+ + Aminoethanol + 1,2-diacyl-sn-glycerol 3-phosphate | cytosol | 3.1.4.4 | fsi:Flexsi_0525 | -
Ethanolamine Ammonia-Lyase (Acetaldehyde-Forming) | Aminoethanol -> NH3 + Acetaldehyde | cytosol | 4.3.1.7 | cace:CACET_c03970 | -
CTP:phosphatidate cytidyltransferase | 1,2-diacyl-sn-glycerol 3-phosphate + CTP <-> CDP-diacylglycerol + PPi | cytosol | 2.7.7.41 | ccm:Ccan_07280 | -
Phosphatidylcholine phosphatidohydrolase | H2O + Lecithin <-> H+ + Choline + 1,2-diacyl-sn-glycerol 3-phosphate | cytosol | 3.1.4.4 | fsi:Flexsi_0525 | -
Glycerophosphodiester phosphodiesterase (Glycerophosphoethanolamine) | Glycerophosphoethanolamine + H2O -> Glycerol-3-phosphate + Aminoethanol + H+ | cytosol | 3.1.4.2, 3.1.4.46 | euz:DVS28_a5011 | -
1.1.1.8-RXN | NAD + Glycerol-3-phosphate <-> Glycerone-phosphate + NADH + H+ | cytosol | 1.1.1.8, 1.1.1.94 | ccm:Ccan_02310 | -
Glycerol-3-Phosphate Dehydrogenase (Nad(P)+)-(Nadp) | NADP + Glycerol-3-phosphate <-> NADPH + H+ + Glycerone-phosphate | cytosol | 1.1.1.94 | ccm:Ccan_02310 | -
Sn-Glycero-3-Phosphocholine Glycerophosphohydrolase | Glycerophosphocholine + H2O -> Choline + H+ + Glycerol-3-phosphate | cytosol | 3.1.4.2, 3.1.4.46 | euz:DVS28_a5011 | -
Phosphatidylcholine 2-acylhydrolase | Lecithin + H2O <-> 2-Lysolecithin + Fatty acid + H+ | cytosol | 3.1.1.4 | ccm:Ccan_17890 | -
Phosphatidylcholine 1-acylhydrolase | H2O + Lecithin <-> 3-Lysolecithin + H+ + Fatty acid | cytosol | 3.1.1.32 | ccm:Ccan_17890 | -
Phosphatidylglycerophosphate phosphohydrolase | Phosphatidylglycerophosphate + H2O <-> Phosphate + Phosphatidylglycerol | cytosol | 3.1.3.27 | saln:SALB1_0672 | -
cardiolipin synthase | 2 Phosphatidylglycerol <-> Glycerol + Cardiolipin | cytosol | 2.7.8.- | csto:CGC58_01315 | -